One subsystem of Path2Models BMID000000141358, a genome-scale metabolic model of Corynebacterium diphtheriae (strain HC03): 10 reactions and 11 genes.
The model assigns no subsystems; reactions are grouped by the KEGG pathway of their KEGG reaction, so a group may be only a fragment of its pathway. Arrows are two-way because the pipeline did not curate directions.

1. (S)-3-Hydroxybutanoyl-CoA hydro-lyase, EC 4.2.1.-, 4.2.1.116, 4.2.1.17, 4.2.1.55
   H2O + crotonoyl-CoA(4-) ⇌ (S)-3-hydroxybutanoyl-CoA(4-)  (intracellular)
   Genes: CDHC03_0712 or MetaCyc_GH8A_734_MONOMER or MetaCyc_GH8A_819_MONOMER

2. (S)-Hydroxyhexanoyl-CoA hydro-lyase, EC 4.2.1.-, 4.2.1.17, 4.2.1.74
   H2O + trans-hex-2-enoyl-CoA ⇌ (S)-3-hydroxyhexanoyl-CoA  (intracellular)
   Genes: CDHC03_0712

3. (S)-Hydroxyoctanoyl-CoA hydro-lyase, EC 4.2.1.17, 4.2.1.74
   H2O + trans-oct-2-enoyl-CoA ⇌ (S)-3-hydroxyoctanoyl-CoA  (intracellular)
   Genes: CDHC03_0712

4. (S)-Hydroxydecanoyl-CoA hydro-lyase, EC 4.2.1.17, 4.2.1.74
   H2O + trans-dec-2-enoyl-CoA ⇌ (S)-3-hydroxydecanoyl-CoA  (intracellular)
   Genes: CDHC03_0712

5. (S)-3-Hydroxydodecanoyl-CoA hydro-lyase, EC 4.2.1.17, 4.2.1.74
   H2O + trans-dodec-2-enoyl-CoA(4-) ⇌ (S)-3-hydroxylauroyl-CoA  (intracellular)
   Genes: CDHC03_0712

6. (S)-3-Hydroxytetradecanoyl-CoA hydro-lyase, EC 4.2.1.17, 4.2.1.74
   H2O + trans-tetradec-2-enoyl-CoA ⇌ (S)-3-hydroxytetradecanoyl-CoA  (intracellular)
   Genes: CDHC03_0712

7. (S)-3-Hydroxyhexadecanoyl-CoA hydro-lyase, EC 4.2.1.17, 4.2.1.74
   H2O + (E)-hexadec-2-enoyl-CoA ⇌ (S)-3-hydroxypalmitoyl-CoA  (intracellular)
   Genes: CDHC03_0712

8. Palmitate:CoA ligase (AMP-forming), EC 6.2.1.12, 6.2.1.3
   diphosphate(3-) + AMP + palmitoyl-CoA ⇌ palmitate + CoA + ATP  (intracellular)
   Genes: CDHC03_0315 or CDHC03_0316 or CDHC03_1623

9. primary_alcohol:NAD+ oxidoreductase, EC 1.1.1.1, 1.1.1.71
   H(+) + NADH(2-) + aldehyde ⇌ NAD(+) + a primary alcohol  (intracellular)
   Genes: CDHC03_2008 or MetaCyc_GH8A_2063_MONOMER or MetaCyc_GH8A_2086_MONOMER

10. Aldehyde:NAD+ oxidoreductase, EC 1.2.1.3, 1.2.1.5
   H2O + aldehyde + NAD(+) ⇌ 2 H(+) + NADH(2-) + fatty acid anion  (intracellular)
   Genes: MetaCyc_GH8A_2064_MONOMER or MetaCyc_GH8A_2285_MONOMER

Subsystem: Fatty acid degradation